Lipoic acid metabolism in Pyrolobus fumarii (strain DSM 11204 / 1A)
Subsystem of Path2Models BMID000000140676, a genome-scale metabolic model of Pyrolobus fumarii (strain DSM 11204 / 1A). It holds 2 reactions and 1 gene.
The model assigns no subsystems; reactions are grouped by the KEGG pathway of their KEGG reaction, so a group may be only a fragment of its pathway. Arrows are two-way because the pipeline did not curate directions.

reaction | equation | compartment | EC | gene rule | PMID
MNXR60509_i: R07771 | AMP + a [lipoyl-carrier protein] N6-lipoyl-L-lysine <-> lipoyl-AMP(1-) + apoprotein | intracellular | 2.7.7.63 | PYRFU_RS03610 [Pyrfu_0731] | -
MNXR8719_i: ATP:lipoate adenylyltransferase | H(+) + lipoate + ATP <-> diphosphate(3-) + lipoyl-AMP(1-) | intracellular | 2.7.7.63 | PYRFU_RS03610 [Pyrfu_0731] | -